# Fatty acid biosynthesis - Chromobacterium sp. HL1
KEGG pathway chhl00061
Organism: Chromobacterium sp. HL1 (Prokaryotes > Bacteria > Betaproteobacteria > Neisseriales)
Derived from the reference map by orthology, which does not show that the pathway is active here.
Only part of this genome's gene assignments is listed here.
Class: Metabolism > Lipid metabolism

Reactions
* Acetyl-[acyl-carrier protein] + Malonyl-[acyl-carrier protein] => Acetoacetyl-[acp]. Acetyl-[acyl-carrier protein] + Malonyl-[acyl-carrier protein] <=> Acetoacetyl-[acp] + CO2 + Acyl-carrier protein (R04355, EC 2.3.1.179). Catalysed by 3-oxoacyl-[acyl-carrier-protein] synthase II: fabF (AB1Z25_05005).
* Butyryl-[acp] + Malonyl-[acyl-carrier protein] => 3-Oxohexanoyl-[acp]. Butyryl-[acp] + Malonyl-[acyl-carrier protein] <=> 3-Oxohexanoyl-[acp] + CO2 + Acyl-carrier protein (R04952, EC 2.3.1.179). Catalysed by 3-oxoacyl-[acyl-carrier-protein] synthase II: fabF.
* Hexanoyl-[acp] + Malonyl-[acyl-carrier protein] => 3-Oxooctanoyl-[acp]. Hexanoyl-[acp] + Malonyl-[acyl-carrier protein] <=> 3-Oxooctanoyl-[acp] + CO2 + Acyl-carrier protein (R04957, EC 2.3.1.179). Catalysed by 3-oxoacyl-[acyl-carrier-protein] synthase II: fabF.
* Octanoyl-[acp] + Malonyl-[acyl-carrier protein] => 3-Oxodecanoyl-[acp]. Octanoyl-[acp] + Malonyl-[acyl-carrier protein] <=> 3-Oxodecanoyl-[acp] + CO2 + Acyl-carrier protein (R04960, EC 2.3.1.179). Catalysed by 3-oxoacyl-[acyl-carrier-protein] synthase II: fabF.
* Decanoyl-[acp] + Malonyl-[acyl-carrier protein] => 3-Oxododecanoyl-[acp]. Decanoyl-[acp] + Malonyl-[acyl-carrier protein] <=> 3-Oxododecanoyl-[acp] + CO2 + Acyl-carrier protein (R04963, EC 2.3.1.179). Catalysed by 3-oxoacyl-[acyl-carrier-protein] synthase II: fabF.
* Dodecanoyl-[acyl-carrier protein] + Malonyl-[acyl-carrier protein] => 3-Oxotetradecanoyl-[acp]. Dodecanoyl-[acyl-carrier protein] + Malonyl-[acyl-carrier protein] <=> 3-Oxotetradecanoyl-[acp] + CO2 + Acyl-carrier protein (R04726, EC 2.3.1.179). Catalysed by 3-oxoacyl-[acyl-carrier-protein] synthase II: fabF.
* Tetradecanoyl-[acp] + Malonyl-[acyl-carrier protein] => 3-Oxohexadecanoyl-[acp]. Tetradecanoyl-[acp] + Malonyl-[acyl-carrier protein] <=> 3-Oxohexadecanoyl-[acp] + CO2 + Acyl-carrier protein (R04968, EC 2.3.1.179). Catalysed by 3-oxoacyl-[acyl-carrier-protein] synthase II: fabF.
* Acyl-[acyl-carrier protein] + Malonyl-[acyl-carrier protein] => 3-Oxoacyl-[acyl-carrier protein]. Acyl-[acyl-carrier protein] + Malonyl-[acyl-carrier protein] <=> 3-Oxoacyl-[acyl-carrier protein] + CO2 + Acyl-carrier protein (R02768, EC 2.3.1.179). Catalysed by 3-oxoacyl-[acyl-carrier-protein] synthase II: fabF.
* Hexadecanoyl-[acp] + Malonyl-[acyl-carrier protein] => 3-Oxostearoyl-[acp]. Hexadecanoyl-[acp] + Malonyl-[acyl-carrier protein] <=> 3-Oxostearoyl-[acp] + Acyl-carrier protein + CO2 (R07762, EC 2.3.1.179). Catalysed by 3-oxoacyl-[acyl-carrier-protein] synthase II: fabF.
